2702.153 (emmamglass/bacterialvaginosis_interactions): genome-scale metabolic model of Gardnerella vaginalis
File 2702.153.sbml in the GitHub repository emmamglass/bacterialvaginosis_interactions.

The model has 713 reactions, 756 metabolites and 362 genes. Metabolites by compartment: cytosol 684, extracellular 72.
The model file names no subsystems; reactions are grouped by the subsystem or pathway that their identifiers have in BiGG, VMH, KEGG or MetaCyc, so a group may be only a fragment of its pathway.

Subsystems (reactions, genes):
- Reactions with no subsystem: 89, 40
- Exchange and demand reactions: 73, 0
- Transport: 64, 0
- Purine metabolism: 59, 53
- Pyrimidine metabolism: 37, 35
- Fatty acid biosynthesis: 33, 6
- Glycolysis / Gluconeogenesis: 16, 24
- Cysteine and methionine metabolism: 16, 17
- Phenylalanine, tyrosine and tryptophan biosynthesis: 14, 13
- Pentose phosphate pathway: 13, 14
- One carbon pool by folate: 13, 8
- Nicotinate and nicotinamide metabolism: 12, 12
- Arginine and proline metabolism: 12, 9
- Amino sugar and nucleotide sugar metabolism: 11, 9
- Glycine, serine and threonine metabolism: 11, 11
- Pantothenate and CoA biosynthesis: 11, 6
- Folate biosynthesis: 10, 6
- Starch and sucrose metabolism: 9, 14
- Terpenoid backbone biosynthesis: 9, 7
- Alanine, aspartate and glutamate metabolism: 8, 11
- Porphyrin and chlorophyll metabolism: 8, 9
- Peptidoglycan biosynthesis: 8, 7
- Thiamine metabolism: 7, 6
- Carotenoid biosynthesis: 7, 1
- Glycerophospholipid metabolism: 6, 5
- Drug metabolism - other enzymes: 6, 5
- Galactose metabolism: 5, 10
- Riboflavin metabolism: 5, 4
- Phenylalanine metabolism: 5, 6
- Tyrosine metabolism: 4, 4
- Streptomycin biosynthesis: 4, 5
- Valine, leucine and isoleucine degradation: 4, 3
- Selenocompound metabolism: 4, 10
- Fructose and mannose metabolism: 4, 4
- Pyruvate metabolism: 4, 4
- Lysine biosynthesis: 4, 6
- Glycerolipid metabolism: 4, 6
- Drug metabolism - cytochrome P450: 3, 1
- Tryptophan metabolism: 3, 3
- Valine, leucine and isoleucine biosynthesis: 3, 3
- Citrate cycle (TCA cycle): 3, 4
- Sphingolipid metabolism: 3, 4
- Methane metabolism: 3, 3
- D-Glutamine and D-glutamate metabolism: 3, 5
- Nitrogen metabolism: 3, 5
- Propanoate metabolism: 3, 3
- Taurine and hypotaurine metabolism: 3, 2
- Vitamin B6 metabolism: 3, 2
- Carbon fixation in photosynthetic organisms: 3, 3
- Chloroalkane and chloroalkene degradation: 2, 3
- Naphthalene degradation: 2, 2
- Fatty Acid Degradation: 2, 3
- D-Alanine metabolism: 2, 4
- Sulfur metabolism: 2, 1
- molybdenum cofactor biosynthesis: 2, 3
- Butanoate metabolism: 2, 2
- Aminoacyl-tRNA biosynthesis: 2, 4
- Inositol phosphate metabolism: 2, 1
- Cyanoamino acid metabolism: 2, 1
- Ubiquinone and other terpenoid-quinone biosynthesis: 2, 2
- Biotin metabolism: 2, 2
- Glyoxylate and dicarboxylate metabolism: 2, 3
- Glutathione metabolism: 2, 1
- pyoverdine I biosynthesis: 2, 0
- archaetidylserine and archaetidylethanolamine biosynthesis: 2, 0
- hypotaurine degradation: 2, 0
- beta-Alanine metabolism: 2, 0
- Metabolism of xenobiotics by cytochrome P450: 1, 1
- Retinol metabolism: 1, 1
- enterobacterial common antigen biosynthesis: 1, 1
- lactose degradation II: 1, 3
- Steroid hormone biosynthesis: 1, 1
- Ascorbate and aldarate metabolism: 1, 2
- Chlorocyclohexane and chlorobenzene degradation: 1, 1
- C5-Branched dibasic acid metabolism: 1, 1
- Phenylpropanoid biosynthesis: 1, 1
- Fatty acid elongation: 1, 1
- Biosynthesis of ansamycins: 1, 1
- Synthesis and degradation of ketone bodies: 1, 1
- Styrene degradation: 1, 1
- Aminobenzoate degradation: 1, 1
- superpathway of seleno-compound metabolism: 1, 1
- Pentose and glucuronate interconversions: 1, 1
- cyanate degradation: 1, 1
- Limonene and pinene degradation: 1, 1
- Caprolactam degradation: 1, 1
- Butirosin and neomycin biosynthesis: 1, 1
- sphingolipid recycling and degradation (yeast): 1, 0
- poly(ribitol phosphate) wall teichoic acid biosynthesis I (B. subtilis): 1, 0
- superpathway of ergosterol biosynthesis I: 1, 0
- cellulose degradation I (cellulosome): 1, 0
- superpathway of phospholipid biosynthesis I (bacteria): 1, 0
- indole-3-acetate degradation: 1, 0
- fructoselysine and psicoselysine degradation: 1, 0
- L-methionine biosynthesis IV (archaea): 1, 0
- nitrogen fixation I (ferredoxin): 1, 0
- iron reduction and absorption: 1, 0
- hydrogen production I: 1, 0
- C4 photosynthetic carbon assimilation cycle, NAD-ME type: 1, 0

Biomass reaction Biomass Reaction: 0.4 Protein biosynthesis + 0.15 RNA transcription + 0.05 DNA replication + 0.05 Lipid + 0.2 Cell Wall polymer + 0.2 Cofactor Pool + 20 H2O + 20 ATP => Biomass + 20 ADP + 20 Phosphate